One subsystem of Path2Models BMID000000141099, a genome-scale metabolic model of Geobacillus sp. (strain WCH70): 16 reactions and 16 genes.
The model assigns no subsystems; reactions are grouped by the KEGG pathway of their KEGG reaction, so a group may be only a fragment of its pathway. Arrows are two-way because the pipeline did not curate directions.

1. 4-(2-carboxyphenyl)-4-oxobutanoyl-CoA dehydratase (cyclizing), EC 4.1.3.36
   H2O + 1,4-dihydroxy-2-naphthoyl-CoA(4-) <-> H(+) + 4-(2'-carboxyphenyl)-4-oxobutyryl-CoA  (intracellular)
   Genes: GWCH70_2797 or MetaCyc_GH2C_2893_MONOMER

2. O-Succinylbenzoate:CoA ligase (AMP-forming), EC 6.2.1.26
   diphosphate(3-) + AMP + 4-(2'-carboxyphenyl)-4-oxobutyryl-CoA <-> CoA + 2-succinatobenzoate + ATP  (intracellular)
   Genes: GWCH70_2796 or MetaCyc_GH2C_2892_MONOMER

3. (1R,6R)-6-hydroxy-2-succinylcyclohexa-2,4-diene-1-carboxylate hydrolyase (2-succinylbenzoate-forming), EC 4.2.1.113
   2-succinatobenzoate + H2O <-> (1R,6R)-2-(3-carboxylatopropanoyl)-6-hydroxycyclohexa-2,4-diene-1-carboxylate  (intracellular)
   Genes: GWCH70_0826

4. 2-succinyl-6-hydroxy-2,4-cyclohexadiene-1-carboxylate synthase, EC 4.2.99.20
   (1R,6R)-2-(3-carboxylatopropanoyl)-6-hydroxycyclohexa-2,4-diene-1-carboxylate + pyruvate <-> 2-succinyl-5-enolpyruvyl-6-hydroxy-3-cyclohexene-1-carboxylate  (intracellular)
   Genes: GWCH70_2798 or MetaCyc_GH2C_2894_MONOMER

5. 2-succinyl-5-enolpyruvyl-6-hydroxy-3-cyclohexene-1-carboxylate synthase, EC 2.2.1.9
   H(+) + 2-oxoglutarate + isochorismate(2-) <-> CO(2) + 2-succinyl-5-enolpyruvyl-6-hydroxy-3-cyclohexene-1-carboxylate  (intracellular)
   Genes: GWCH70_2799 or MetaCyc_GH2C_2895_MONOMER

6. all-trans-polyprenyl diphosphate:1,4-dihydroxy-2-naphthoate polyprenyltransferase, EC 2.5.1.74
   1,4-dihydroxy-2-naphthoate + all-trans-Octaprenyl diphosphate <-> diphosphate(3-) + CO(2) + 2-Demethylmenaquinone  (intracellular)
   Genes: GWCH70_2802

7. S-adenosyl-L-methione:demethylmenaquinone methyltransferase, EC 2.1.1.163
   H(+) + S-adenosyl-L-homocysteine + Menaquinone <-> S-adenosyl-L-methionine + 2-Demethylmenaquinone  (intracellular)
   Genes: GWCH70_2150

8. R06859, EC 2.1.1.163
   H(+) + Phylloquinone + S-adenosyl-L-homocysteine <-> S-adenosyl-L-methionine + demethylphylloquinone  (intracellular)
   Genes: GWCH70_2150

9. R06858, EC 2.5.1.-
   1,4-dihydroxy-2-naphthoate + Phytyl diphosphate <-> diphosphate(3-) + CO(2) + demethylphylloquinone  (intracellular)
   Genes: GWCH70_2802

10. R08774, EC 2.1.1.201
   S-adenosyl-L-homocysteine + 2-Polyprenyl-3-methyl-6-methoxy-1,4-benzoquinone <-> S-adenosyl-L-methionine + 2-Polyprenyl-6-methoxy-1,4-benzoquinone  (intracellular)
   Genes: GWCH70_2150

11. methyltransferase, EC 2.1.1.163, 2.1.1.201
   H(+) + S-adenosyl-L-homocysteine + 2-Octaprenyl-3-methyl-6-methoxy-1,4-benzoquinone <-> S-adenosyl-L-methionine + 6-methoxy-2-octaprenyl-1,4-benzoquinone  (intracellular)
   Genes: GWCH70_2150

12. 2-polyprenylphenol,NADPH:oxygen oxidoreductase (6-hydroxylating)
   H2O + NADP(+) + 2-Polyprenyl-6-hydroxyphenol <-> H(+) + dioxygen + 2-Polyprenylphenol + NADPH  (intracellular)
   Genes: GWCH70_1612

13. R04987, EC 1.14.13.-
   3-(all-trans-octaprenyl)benzene-1,2-diol + H2O + NADP(+) <-> H(+) + 2-octaprenylphenol + dioxygen + NADPH  (intracellular)
   Genes: GWCH70_1612

14. chorismate hydroxymutase, EC 5.4.4.2, 5.4.99.6
   chorismate(2-) <-> isochorismate(2-)  (intracellular)
   Genes: GWCH70_2800 or MetaCyc_GH2C_2896_MONOMER

15. L-tyrosine:2-oxoglutarate aminotransferase, EC 2.6.1.1, 2.6.1.5, 2.6.1.57, 2.6.1.9
   2-oxoglutarate + L-tyrosine zwitterion <-> 3-(4-hydroxyphenyl)pyruvate + L-glutamate  (intracellular)
   Genes: GWCH70_2112 or GWCH70_2137

16. 1,4-dihydroxy-2-naphthoyl-CoA hydrolase, EC 3.1.2.28
   H2O + 1,4-dihydroxy-2-naphthoyl-CoA(4-) <-> H(+) + CoA + 1,4-dihydroxy-2-naphthoate  (intracellular)

Subsystem: Ubiquinone and other terpenoid-quinone biosynthesis